Pathway: Metabolic pathways - Phytohabitans suffuscus (part 7 of 10)
KEGG pathway psuu01100
Organism: Phytohabitans suffuscus (Prokaryotes > Bacteria > Actinomycetota > Phytohabitans)
Projected from a reference pathway through KEGG orthologs, so not all of it need apply to this organism.

[Further reactions]
* (R)-2-Aza-beta-tyrosyl-[pcp] <=> (R)-2-Aza-3-chloro-beta-tyrosyl-[pcp]. (R)-2-Aza-beta-tyrosyl-[pcp] + FADH2 + Cl- + Oxygen + H+ <=> (R)-2-Aza-3-chloro-beta-tyrosyl-[pcp] + FAD + 2 H2O (R11393, EC 1.14.19.-). Catalysed by flavin reductase: Psuf_058020, Psuf_070020.
* N5-Citryl-D-ornithine + Citrate <=> Staphyloferrin A. N5-Citryl-D-ornithine + Citrate + ATP <=> Staphyloferrin A + AMP + Diphosphate (R12354, EC 6.3.2.57). Catalysed by staphyloferrin A synthase: Psuf_079590.
* L-Arogenate <=> L-Phenylalanine. L-Arogenate <=> L-Phenylalanine + H2O + CO2 (R00691, EC 4.2.1.51). Catalysed by prephenate dehydratase: Psuf_033230.
* L-Glutamate 5-semialdehyde <=> L-Glutamate. L-Glutamate 5-semialdehyde + NADP+ + H2O <=> L-Glutamate + NADPH + H+ (R13148, EC 1.2.1.88). Catalysed by 1-pyrroline-5-carboxylate dehydrogenase: putA_1 (Psuf_023280).
* Sphingosine 1-phosphate <=> Ethanolamine phosphate. Sphingosine 1-phosphate <=> Ethanolamine phosphate + Hexadecenal (R06516, EC 4.1.2.27). Catalysed by sphinganine-1-phosphate aldolase: Psuf_039840.
* Benzene <=> Phenol. Benzene + Oxygen + NADH + H+ <=> Phenol + NAD+ + H2O (R10042, EC 1.14.13.244). Catalysed by phenol/toluene 2-monooxygenase (NADH) P3/A3: mphN (Psuf_068250); phenol/toluene 2-monooxygenase (NADH) P1/A1: mphL (Psuf_068230); phenol/toluene 2-monooxygenase (NADH) P2/A2: Psuf_068240; phenol/toluene 2-monooxygenase (NADH) P5/A5: mphP (Psuf_068280).
* Phenol <=> Catechol. Phenol + Oxygen + NADH + H+ <=> Catechol + NAD+ + H2O (R10043, EC 1.14.13.244). Catalysed by phenol/toluene 2-monooxygenase (NADH) P3/A3: mphN; phenol/toluene 2-monooxygenase (NADH) P1/A1: mphL; phenol/toluene 2-monooxygenase (NADH) P2/A2: Psuf_068240; phenol/toluene 2-monooxygenase (NADH) P5/A5: mphP.
* Betaine aldehyde <=> Betaine. Betaine aldehyde + NAD+ + H2O <=> Betaine + NADH + 2 H+ (R02565, EC 1.2.1.8). Catalysed by betaine-aldehyde dehydrogenase: Psuf_023680.
* Betaine aldehyde <=> Betaine. Betaine aldehyde + NADP+ + H2O <=> Betaine + NADPH + 2 H+ (R02566, EC 1.2.1.8). Catalysed by betaine-aldehyde dehydrogenase: Psuf_023680.
* Nitrite <=> Ammonia. Ammonia + 3 NAD+ + 2 H2O <=> Nitrite + 3 NADH + 3 H+ (R00787, EC 1.7.1.15). Catalysed by nitrite reductase (NADH) large subunit: nasB (Psuf_040950); nitrite reductase (NADH) small subunit: nasD (Psuf_040940).
* D-Glucose 1-phosphate <=> D-Glucose 6-phosphate (R08639, EC 5.4.2.2). Catalysed by phosphoglucomutase: Psuf_023640.
* UDP-N-acetyl-D-mannosamine <=> UDP-N-acetyl-D-mannosaminouronate. UDP-N-acetyl-D-mannosamine + 2 NAD+ + H2O <=> UDP-N-acetyl-D-mannosaminouronate + 2 NADH + 2 H+ (R03317, EC 1.1.1.336). Catalysed by UDP-N-acetyl-D-mannosaminuronic acid dehydrogenase: Psuf_046950, Psuf_064300.
* Hexadecanoic acid <=> Palmitoyl-CoA. ATP + Hexadecanoic acid + CoA <=> AMP + Palmitoyl-CoA + Diphosphate (R01280, EC 6.2.1.3). Catalysed by long-chain-fatty-acid---CoA ligase: Psuf_010740, Psuf_011020, fadD_1 (Psuf_012780), fadD_2 (Psuf_027550), Psuf_057150, Psuf_059270, Psuf_071710, Psuf_093820.
* Ubiquinone + NADH + H+ => Ubiquinol + NAD+. Ubiquinone + NADH + H+ + 4 H+ <=> Ubiquinol + NAD+ + 4 H+ (R11945, EC 7.1.1.2). Catalysed by NADH-quinone oxidoreductase subunit A: Psuf_027360, nuoA (Psuf_036950); NADH-quinone oxidoreductase subunit B: nuoB (Psuf_036960), Psuf_039830; NADH-quinone oxidoreductase subunit C: nuoC (Psuf_036970), Psuf_039970; NADH-quinone oxidoreductase subunit D: nuoD1 (Psuf_029470), nuoD2 (Psuf_036980); NADH-quinone oxidoreductase subunit E: nuoE (Psuf_036990); NADH-quinone oxidoreductase subunit F: nuoF (Psuf_037000); NADH-quinone oxidoreductase subunit G: nuoG (Psuf_037010); NADH-quinone oxidoreductase subunit H: nuoH_1 (Psuf_037020), nuoH_2 (Psuf_039980); NADH-quinone oxidoreductase subunit I: nuoI (Psuf_037030), nuoI2 (Psuf_040010); NADH-quinone oxidoreductase subunit J: nuoJ (Psuf_037040), Psuf_040020; NADH-quinone oxidoreductase subunit K: nuoK (Psuf_037050), Psuf_040030; NADH-quinone oxidoreductase subunit L: nuoL (Psuf_037060), Psuf_040040; NADH-quinone oxidoreductase subunit M: Psuf_037070, Psuf_040050; NADH-quinone oxidoreductase subunit N: nuoN (Psuf_037080), Psuf_040060.
* D-Ribose 5-phosphate <=> 5-Phospho-alpha-D-ribose 1-diphosphate. ATP + D-Ribose 5-phosphate <=> AMP + 5-Phospho-alpha-D-ribose 1-diphosphate (R01049, EC 2.7.6.1). Catalysed by ribose-phosphate pyrophosphokinase: Psuf_026350, Psuf_043280.
* D-Ribose 5-phosphate + D-Glyceraldehyde 3-phosphate + L-Glutamine <=> Pyridoxal phosphate. D-Ribose 5-phosphate + D-Glyceraldehyde 3-phosphate + L-Glutamine <=> Pyridoxal phosphate + L-Glutamate + 3 H2O + Orthophosphate (R10089, EC 4.3.3.6). Catalysed by pyridoxal 5'-phosphate synthase pdxS subunit: pdxS (Psuf_063000); pyridoxal 5'-phosphate synthase pdxT subunit: pdxT (Psuf_063010).
* 2-Oxoadipate <=> Glutaryl-CoA. 2-Oxoadipate + CoA + NAD+ <=> Glutaryl-CoA + CO2 + NADH + H+ (R01933, EC 1.2.1.-). Catalysed by dihydrolipoyl dehydrogenase: Psuf_013520, pdhD_2.
* Malonyl-[acyl-carrier protein] + Hexadecanoyl-[acp] <=> 3-Oxostearoyl-[acp]. Hexadecanoyl-[acp] + Malonyl-[acyl-carrier protein] <=> 3-Oxostearoyl-[acp] + Acyl-carrier protein + CO2 (R07762, EC 2.3.1.179). Catalysed by 3-oxoacyl-[acyl-carrier-protein] synthase II: Psuf_000360, Psuf_000570, Psuf_001140, Psuf_005130, Psuf_005210, fabF, Psuf_016250, fabF-1, Psuf_016380, Psuf_016640, Psuf_018830, Psuf_064600, Psuf_066820.
* 3-Oxostearoyl-[acp] <=> (3R)-3-Hydroxyoctadecanoyl-[acyl-carrier protein]. 3-Oxostearoyl-[acp] + NADPH + H+ <=> (3R)-3-Hydroxyoctadecanoyl-[acyl-carrier protein] + NADP+ (R07763, EC 1.1.1.100). Catalysed by 3-oxoacyl-[acyl-carrier protein] reductase: fabG_3, Psuf_007180, fabG_6, Psuf_012190, Psuf_027080, fabG_7, Psuf_044610, fabG_8, Psuf_074520, yjdA, Psuf_074770, Psuf_078710, fabG_12, fabG_13.
* (3R)-3-Hydroxyoctadecanoyl-[acyl-carrier protein] <=> (2E)-Octadecenoyl-[acp]. (3R)-3-Hydroxyoctadecanoyl-[acyl-carrier protein] <=> (2E)-Octadecenoyl-[acp] + H2O (R07764, EC 2.3.1.-, 4.2.1.-). Catalysed by 3-hydroxyacyl-[acyl-carrier-protein] dehydratase: Psuf_092950, Psuf_092960.
* Retinol <=> Retinal. Retinol + NAD+ <=> Retinal + NADH + H+ (R02124, EC 1.1.1.1). Catalysed by S-(hydroxymethyl)glutathione dehydrogenase / alcohol dehydrogenase: Psuf_012150; alcohol dehydrogenase, propanol-preferring: Psuf_068470, Psuf_077100, Psuf_094090.
* CoA <=> Acyl-carrier protein. CoA + Apo-[acyl-carrier protein] <=> Adenosine 3',5'-bisphosphate + Acyl-carrier protein (R01625, EC 2.7.8.7, 2.7.8.-). Catalysed by holo-[acyl-carrier protein] synthase: acpS (Psuf_041110); enterobactin synthetase component D / holo-[acyl-carrier protein] synthase: Psuf_016710; 4'-phosphopantetheinyl transferase: Psuf_064690, sfp (Psuf_070060).
* Malonyl-CoA <=> 3-Hydroxyhexadeca-4,6,8,10,12,14-hexaenoyl-[acp]. 8 Malonyl-CoA + 7 NADPH + 7 H+ + Acyl-carrier protein <=> 3-Hydroxyhexadeca-4,6,8,10,12,14-hexaenoyl-[acp] + 8 CoA + 8 CO2 + 6 H2O + 7 NADP+ (R11435). Catalysed by enediyne polyketide synthase: Psuf_058040, Psuf_070000.
* Acetoacetyl-CoA <=> Acetoacetate. ATP + Acetoacetate + CoA <=> AMP + Diphosphate + Acetoacetyl-CoA (R01357, EC 6.2.1.16). Catalysed by acetoacetyl-CoA synthetase: Psuf_024140, Psuf_024150.
* Acetoacetyl-CoA <=> (S)-3-Hydroxybutanoyl-CoA. (S)-3-Hydroxybutanoyl-CoA + NADP+ <=> Acetoacetyl-CoA + NADPH + H+ (R01976, EC 1.1.1.157). Catalysed by 3-hydroxybutyryl-CoA dehydrogenase: Psuf_000200, Psuf_016520, paaH.
* (S)-3-Hydroxybutanoyl-CoA <=> (R)-3-Hydroxybutanoyl-CoA (R03276, EC 5.1.2.3). Catalysed by 3-hydroxyacyl-CoA dehydrogenase / enoyl-CoA hydratase / 3-hydroxybutyryl-CoA epimerase: Psuf_001520.
* Butanoyl-CoA <=> Crotonoyl-CoA. Butanoyl-CoA + NADP+ <=> Crotonoyl-CoA + NADPH + H+ (R09738, EC 1.3.1.86). Catalysed by crotonyl-CoA reductase: qor_1 (Psuf_000180), Psuf_016530, qor_4 (Psuf_046990).
* 3-Oxopropanoate <=> beta-Alanine. beta-Alanine + 2-Oxoglutarate <=> 3-Oxopropanoate + L-Glutamate (R00908, EC 2.6.1.19). Catalysed by 4-aminobutyrate aminotransferase: Psuf_006600; 4-aminobutyrate aminotransferase / (S)-3-amino-2-methylpropionate transaminase / 5-aminovalerate transaminase: gabT_1, gabT_2, gabT_3.
* Propanoyl-CoA <=> Propanoyl phosphate. Propanoyl-CoA + Orthophosphate <=> Propanoyl phosphate + CoA (R00921, EC 2.3.1.8). Catalysed by phosphate acetyltransferase: pta.
* Propanoyl-CoA <=> 2-Methylacetoacetyl-CoA. Propanoyl-CoA + Acetyl-CoA <=> CoA + 2-Methylacetoacetyl-CoA (R00927, EC 2.3.1.16). Catalysed by acetyl-CoA acyltransferase: atoB_2, Psuf_010940, fadA_1, fadA_2, fadA_3.
* Propanoyl-CoA <=> Enzyme N6-(S-propyldihydrolipoyl)lysine. Propanoyl-CoA + Enzyme N6-(dihydrolipoyl)lysine <=> CoA + Enzyme N6-(S-propyldihydrolipoyl)lysine (R10998, EC 2.3.1.168). Catalysed by 2-oxoisovalerate dehydrogenase E2 component (dihydrolipoyl transacylase): Psuf_031360, pdhC.
* 2-Chloro-3-oxoadipate <=> 2,5-Dichloro-4-oxohex-2-enedioate. 2,5-Dichloro-4-oxohex-2-enedioate + 2 NADH + 2 H+ <=> 2-Chloro-3-oxoadipate + Hydrochloric acid + 2 NAD+ (R06848, EC 1.3.1.32). Catalysed by maleylacetate reductase: Psuf_069700.
* 2,5-Dichloro-4-oxohex-2-enedioate <=> 2,5-Dichloro-carboxymethylenebut-2-en-4-olide. 2,5-Dichloro-carboxymethylenebut-2-en-4-olide + H2O <=> 2,5-Dichloro-4-oxohex-2-enedioate (R06835, EC 3.1.1.45). Catalysed by carboxymethylenebutenolidase: Psuf_042520, Psuf_082130.
* L-Glutamate <=> L-Glutamine. L-Glutamine + H2O <=> L-Glutamate + Ammonia (R00256, EC 3.5.1.2, 6.3.5.5). Catalysed by carbamoyl-phosphate synthase large subunit: Psuf_063820, Psuf_063830; carbamoyl-phosphate synthase small subunit: carA; phosphoribosylformylglycinamidine synthase subunit PurQ / glutaminase: purL_1.
* 2-Oxoglutarate <=> L-Glutamate. 2 L-Glutamate + NADP+ <=> L-Glutamine + 2-Oxoglutarate + NADPH + H+ (R00114, EC 1.4.1.13). Catalysed by glutamate synthase (NADPH) large chain: gltB; glutamate synthase (NADPH) small chain: gltD.
* L-Glutamate <=> (S)-1-Pyrroline-5-carboxylate. (S)-1-Pyrroline-5-carboxylate + NAD+ + 2 H2O <=> L-Glutamate + NADH + H+ (R00707, EC 1.2.1.88). Catalysed by 1-pyrroline-5-carboxylate dehydrogenase: putA_1.
* 2-Oxoglutarate <=> L-Glutamate. L-Glutamate + NAD+ + H2O <=> 2-Oxoglutarate + Ammonia + NADH + H+ (R00243, EC 1.4.1.2, 1.4.1.3). Catalysed by glutamate dehydrogenase (NAD(P)+): Psuf_052960, Psuf_093940; glutamate dehydrogenase: Psuf_047180, Psuf_047200.
* Glycine + 2-Oxoglutarate <=> Glyoxylate + L-Glutamate. Glycine + H2O + Oxygen <=> Glyoxylate + Ammonia + Hydrogen peroxide (R00366, EC 1.4.3.3). Catalysed by D-amino-acid oxidase: Psuf_006270, Psuf_039050.
* (4R)-4-Hydroxy-2-oxoglutarate <=> L-erythro-4-Hydroxyglutamate. L-erythro-4-Hydroxyglutamate + 2-Oxoglutarate <=> (4R)-4-Hydroxy-2-oxoglutarate + L-Glutamate (R05052, EC 2.6.1.1). Catalysed by aspartate aminotransferase: Psuf_069230.
* L-erythro-4-Hydroxyglutamate <=> L-1-Pyrroline-3-hydroxy-5-carboxylate. L-1-Pyrroline-3-hydroxy-5-carboxylate + NAD+ + 2 H2O <=> L-erythro-4-Hydroxyglutamate + NADH + H+ (R04444, EC 1.2.1.88). Catalysed by 1-pyrroline-5-carboxylate dehydrogenase: putA_1.
* L-erythro-4-Hydroxyglutamate <=> L-1-Pyrroline-3-hydroxy-5-carboxylate. L-1-Pyrroline-3-hydroxy-5-carboxylate + NADP+ + 2 H2O <=> L-erythro-4-Hydroxyglutamate + NADPH + H+ (R04445, EC 1.2.1.88). Catalysed by 1-pyrroline-5-carboxylate dehydrogenase: putA_1.
* L-erythro-4-Hydroxyglutamate <=> L-4-Hydroxyglutamate semialdehyde. L-erythro-4-Hydroxyglutamate + NADH + H+ <=> L-4-Hydroxyglutamate semialdehyde + NAD+ + H2O (R05051, EC 1.2.1.88). Catalysed by 1-pyrroline-5-carboxylate dehydrogenase: putA_1.
* Glyoxylate <=> Glycolate. Glycolate + Acceptor <=> Glyoxylate + Reduced acceptor (R00476, EC 1.1.99.14). Catalysed by glycolate dehydrogenase FAD-linked subunit: Psuf_028420, glcD; glycolate dehydrogenase FAD-binding subunit: Psuf_036030, Psuf_036710; glycolate dehydrogenase iron-sulfur subunit: glcF.
* Acetate <=> Acetyl-CoA. ATP + Acetate + CoA <=> ADP + Acetyl-CoA + Orthophosphate (R00229, EC 6.2.1.13). Catalysed by acetate---CoA ligase (ADP-forming): Psuf_003750.
* Acetate <=> Acetyl adenylate. ATP + Acetate <=> Diphosphate + Acetyl adenylate (R00316, EC 6.2.1.1). Catalysed by acetyl-CoA synthetase: acsA.
* Acetyl adenylate <=> Acetyl-CoA. Acetyl adenylate + CoA <=> AMP + Acetyl-CoA (R00236, EC 6.2.1.1). Catalysed by acetyl-CoA synthetase: acsA.
* Acetaldehyde <=> Acetate. Acetaldehyde + NAD+ + H2O <=> Acetate + NADH + H+ (R00710, EC 1.2.1.3). Catalysed by aldehyde dehydrogenase (NAD+): Psuf_004050, Psuf_023670, Psuf_025850.
* Acetaldehyde <=> Acetate. Acetaldehyde + NADP+ + H2O <=> Acetate + NADPH + H+ (R00711, EC 1.2.1.-). Catalysed by aldehyde dehydrogenase: aldA (Psuf_068460), Psuf_079910.
* Pyruvate <=> Acetyl-CoA. Acetyl-CoA + Formate <=> CoA + Pyruvate (R00212, EC 2.3.1.54). Catalysed by formate C-acetyltransferase: Psuf_091560.
* Pyruvate <=> L-Cysteine. L-Cysteine + H2O <=> Hydrogen sulfide + Pyruvate + Ammonia (R00782, EC 4.4.1.1). Catalysed by cystathionine gamma-lyase: cysA_1.
* L-Cystine <=> Thiocysteine. L-Cystine + H2O <=> Pyruvate + Ammonia + Thiocysteine (R02408, EC 4.4.1.1). Catalysed by cystathionine gamma-lyase: cysA_1.
* L-Cysteate <=> 3-Sulfopyruvate. L-Cysteate + 2-Oxoglutarate <=> 3-Sulfopyruvate + L-Glutamate (R02433, EC 2.6.1.1). Catalysed by aspartate aminotransferase: Psuf_069230.
* D-Alanine <=> D-Alanyl-D-alanine. ATP + 2 D-Alanine <=> ADP + Orthophosphate + D-Alanyl-D-alanine (R01150, EC 6.3.2.4). Catalysed by D-alanine-D-alanine ligase: ddlA_1 (Psuf_003160), ddlA_2 (Psuf_032470), ddlA_3 (Psuf_048530).
* Pyruvate <=> Mercaptopyruvate. Mercaptopyruvate + Thioredoxin <=> Hydrogen sulfide + Pyruvate + Thioredoxin disulfide (R03105, EC 2.8.1.2). Catalysed by thiosulfate/3-mercaptopyruvate sulfurtransferase: Psuf_028090, sseA (Psuf_051370).
* Pyruvate <=> Acetate. Pyruvate + Ubiquinone + H2O <=> Acetate + Ubiquinol + CO2 (R03145, EC 1.2.5.1). Catalysed by pyruvate dehydrogenase (quinone): Psuf_067710.
* 3-Sulfinylpyruvate <=> 3-Sulfino-L-alanine. 3-Sulfino-L-alanine + 2-Oxoglutarate <=> 3-Sulfinylpyruvate + L-Glutamate (R02619, EC 2.6.1.1). Catalysed by aspartate aminotransferase: Psuf_069230.
* L-Cysteine + [Enzyme]-cysteine <=> [Enzyme]-S-sulfanylcysteine. [Enzyme]-cysteine + L-Cysteine <=> [Enzyme]-S-sulfanylcysteine + L-Alanine (R07460, EC 2.8.1.7). Catalysed by cysteine desulfurase: Psuf_013130, iscS_2 (Psuf_047660).
* Mercaptopyruvate <=> L-Cysteine. L-Cysteine + 2-Oxoglutarate <=> Mercaptopyruvate + Glutamate (R00896, EC 2.6.1.1). Catalysed by aspartate aminotransferase: Psuf_069230.
* Phosphoenolpyruvate <=> Pyruvate. Nucleoside triphosphate + Pyruvate <=> NDP + Phosphoenolpyruvate (R02320, EC 2.7.1.40). Catalysed by pyruvate kinase: Psuf_057570.
* Phosphoenolpyruvate <=> Enolpyruvoyl-2-diphospho-5'-guanosine. Phosphoenolpyruvate + GTP <=> Enolpyruvoyl-2-diphospho-5'-guanosine + Diphosphate (R12646, EC 2.7.7.105). Catalysed by 2-phospho-L-lactate/phosphoenolpyruvate guanylyltransferase: cofC.
* Enolpyruvoyl-2-diphospho-5'-guanosine <=> Dehydro coenzyme F420-0. Enolpyruvoyl-2-diphospho-5'-guanosine + 7,8-Didemethyl-8-hydroxy-5-deazariboflavin <=> GMP + Dehydro coenzyme F420-0 (R12648, EC 2.7.8.28). Catalysed by LPPG:FO 2-phospho-L-lactate transferase: cofD.
* Oxaloacetate <=> L-Aspartate. L-Aspartate + H2O + Oxygen <=> Oxaloacetate + Ammonia + Hydrogen peroxide (R00357, EC 1.4.3.16). Catalysed by L-aspartate oxidase: nadB.
* 2-Oxoglutarate <=> Succinyl-CoA. 2-Oxoglutarate + CoA + NAD+ <=> Succinyl-CoA + CO2 + NADH + H+ (R08549, EC 1.2.1.105). Catalysed by dihydrolipoyl dehydrogenase: Psuf_013520, pdhD_2; multifunctional 2-oxoglutarate metabolism enzyme: kgd.
* D-Glutamate <=> D-Glutamine. D-Glutamine + H2O <=> D-Glutamate + Ammonia (R01579, EC 3.5.1.2). Catalysed by phosphoribosylformylglycinamidine synthase subunit PurQ / glutaminase: purL_1.
* (3S)-Citramalyl-CoA <=> (S)-2-Methylmalate. Succinyl-CoA + (S)-2-Methylmalate <=> Succinate + (3S)-Citramalyl-CoA (R03154, EC 2.8.3.22). Catalysed by itaconate CoA-transferase: Psuf_071660.
* trans,trans-Farnesyl diphosphate <=> (1E,4S,5E,7R)-Germacra-1(10),5-dien-11-ol. trans,trans-Farnesyl diphosphate + H2O <=> (1E,4S,5E,7R)-Germacra-1(10),5-dien-11-ol + Diphosphate (R07647, EC 4.2.3.22). Catalysed by germacradienol/geosmin synthase: cyc2 (Psuf_085020).
* 5'-Methylthioadenosine <=> 5'-S-Methyl-5'-thioinosine. 5'-Methylthioadenosine + H2O <=> 5'-S-Methyl-5'-thioinosine + Ammonia (R09660, EC 3.5.4.31). Catalysed by 5-methylthioadenosine/S-adenosylhomocysteine deaminase: Psuf_022740.
* Succinate semialdehyde <=> 2,4-Dihydroxyhept-2-enedioate. Succinate semialdehyde + Pyruvate <=> 2,4-Dihydroxyhept-2-enedioate (R01647, EC 4.1.2.52). Catalysed by 4-hydroxy-2-oxoheptanedioate aldolase: Psuf_018440, Psuf_067480, hpcH (Psuf_069220), Psuf_083100.
* 2-Hydroxy-2,4-pentadienoate <=> 2-Hydroxy-6-oxonona-2,4-diene-1,9-dioate. 2-Hydroxy-2,4-pentadienoate + Succinate <=> 2-Hydroxy-6-oxonona-2,4-diene-1,9-dioate + H2O (R02603, EC 3.7.1.14). Catalysed by 2-hydroxy-6-oxonona-2,4-dienedioate hydrolase: Psuf_001740, Psuf_010720, Psuf_074270.
* 2-Hydroxy-2,4-pentadienoate <=> 2-Hydroxy-6-oxoocta-2,4,7-trienoate. 2-Hydroxy-6-oxoocta-2,4,7-trienoate + H2O <=> 2-Hydroxy-2,4-pentadienoate + Acrylic acid (R05362, EC 3.7.1.9). Catalysed by 2-hydroxymuconate-semialdehyde hydrolase: Psuf_068110, Psuf_083190.
* 2-Hydroxy-6-oxoocta-2,4,7-trienoate <=> 3-Vinylcatechol. 3-Vinylcatechol + Oxygen <=> 2-Hydroxy-6-oxoocta-2,4,7-trienoate (R05404, EC 1.13.11.2). Catalysed by catechol 2,3-dioxygenase: Psuf_068270.
* 2-Methylpropanoyl-CoA <=> 2-Methylprop-2-enoyl-CoA. 2-Methylpropanoyl-CoA + Acceptor <=> 2-Methylprop-2-enoyl-CoA + Reduced acceptor (R02661, EC 1.3.8.5, 1.3.8.7). Catalysed by acyl-CoA dehydrogenase: Psuf_000940, acd_1, Psuf_010760, Psuf_012000, acd_2, acd_3, Psuf_065350, acd_4; short-chain 2-methylacyl-CoA dehydrogenase: Psuf_032120.
* 2-Methylprop-2-enoyl-CoA <=> (S)-3-Hydroxyisobutyryl-CoA. 2-Methylprop-2-enoyl-CoA + H2O <=> (S)-3-Hydroxyisobutyryl-CoA (R04224, EC 4.2.1.17). Catalysed by enoyl-CoA hydratase: Psuf_047520, Psuf_059350; 3-hydroxyacyl-CoA dehydrogenase / enoyl-CoA hydratase / 3-hydroxybutyryl-CoA epimerase: Psuf_001520.
* (S)-3-Hydroxyisobutyrate <=> (S)-Methylmalonate semialdehyde. (S)-3-Hydroxyisobutyrate + NAD+ <=> (S)-Methylmalonate semialdehyde + NADH + H+ (R05066, EC 1.1.1.31). Catalysed by 3-hydroxyisobutyrate dehydrogenase: Psuf_067400, Psuf_067420, Psuf_073240.
* (S)-Methylmalonate semialdehyde <=> Propanoyl-CoA. (S)-Methylmalonate semialdehyde + CoA + NAD+ <=> Propanoyl-CoA + CO2 + NADH + H+ (R00935, EC 1.2.1.27). Catalysed by malonate-semialdehyde dehydrogenase (acetylating) / methylmalonate-semialdehyde dehydrogenase: mmsA_1, mmsA_2.
* (S)-Methylmalonate semialdehyde <=> Methylmalonate. (S)-Methylmalonate semialdehyde + NAD+ + H2O <=> Methylmalonate + NADH + H+ (R03869, EC 1.2.1.3). Catalysed by aldehyde dehydrogenase (NAD+): Psuf_004050, Psuf_023670, Psuf_025850.
* (S)-Methylmalonate semialdehyde <=> L-3-Aminoisobutanoate. L-3-Aminoisobutanoate + 2-Oxoglutarate <=> (S)-Methylmalonate semialdehyde + L-Glutamate (R04188, EC 2.6.1.22). Catalysed by 4-aminobutyrate aminotransferase / (S)-3-amino-2-methylpropionate transaminase / 5-aminovalerate transaminase: gabT_1, gabT_2, gabT_3.
* 2-Methylpropanoyl-CoA <=> [Dihydrolipoyllysine-residue (2-methylpropanoyl)transferase] S-(2-methylpropanoyl)dihydrolipoyllysine. 2-Methylpropanoyl-CoA + Enzyme N6-(dihydrolipoyl)lysine <=> CoA + [Dihydrolipoyllysine-residue (2-methylpropanoyl)transferase] S-(2-methylpropanoyl)dihydrolipoyllysine (R02662, EC 2.3.1.168). Catalysed by 2-oxoisovalerate dehydrogenase E2 component (dihydrolipoyl transacylase): Psuf_031360, pdhC.
* Phenylpyruvate <=> 2-Hydroxyphenylacetate. Phenylpyruvate + Oxygen <=> 2-Hydroxyphenylacetate + CO2 (R01372, EC 1.13.11.27). Catalysed by 4-hydroxyphenylpyruvate dioxygenase: Psuf_008560.
* 2-Phenylacetamide <=> Phenylacetic acid. 2-Phenylacetamide + H2O <=> Phenylacetic acid + Ammonia (R02540, EC 3.5.1.4). Catalysed by amidase: Psuf_004120, Psuf_015250, amiB2 (Psuf_024340), Psuf_046500, Psuf_069510, Psuf_069520.
* Phenylacetic acid <=> Phenylacetaldehyde. Phenylacetaldehyde + NAD+ + H2O <=> Phenylacetic acid + NADH + H+ (R02536, EC 1.2.1.39). Catalysed by phenylacetaldehyde dehydrogenase: Psuf_004060.
* Benzene-1,2,4-triol <=> 2-Maleylacetate. Benzene-1,2,4-triol + Oxygen <=> 2-Maleylacetate (R03891, EC 1.13.11.37). Catalysed by hydroxyquinol 1,2-dioxygenase: Psuf_069710.
* Benzene-1,2,4-triol <=> 3-Hydroxy-cis,cis-muconate. Benzene-1,2,4-triol + Oxygen <=> 3-Hydroxy-cis,cis-muconate (R04061, EC 1.13.11.37). Catalysed by hydroxyquinol 1,2-dioxygenase: Psuf_069710.
* Maleylpyruvate <=> 3-Fumarylpyruvate (R03868, EC 5.2.1.4). Catalysed by maleylpyruvate isomerase: Psuf_007690.
* 3-Fumarylpyruvate <=> Fumarate + Pyruvate. 3-Fumarylpyruvate + H2O <=> Fumarate + Pyruvate (R01085, EC 3.7.1.5). Catalysed by acylpyruvate hydrolase: Psuf_003770.
* L-Phenylalanine <=> 2-Phenylacetamide. L-Phenylalanine + Oxygen <=> 2-Phenylacetamide + CO2 (R00698, EC 1.11.1.21). Catalysed by catalase-peroxidase: Psuf_035360, katG (Psuf_090510).
* 3-(4-Hydroxyphenyl)pyruvate <=> (S)-4-Hydroxymandelate. 3-(4-Hydroxyphenyl)pyruvate + Oxygen <=> (S)-4-Hydroxymandelate + CO2 (R06632, EC 1.13.11.46). Catalysed by 4-hydroxymandelate synthase: Psuf_064610.
* (S)-4-Hydroxymandelate <=> 4-Hydroxyphenylglyoxylate. (S)-4-Hydroxymandelate + Oxygen <=> 4-Hydroxyphenylglyoxylate + Hydrogen peroxide (R06633, EC 1.1.3.46). Catalysed by 4-hydroxymandelate oxidase: Psuf_064700, Psuf_086480.
* 4-Hydroxyphenylglyoxylate <=> L-4-Hydroxyphenylglycine. 4-Hydroxyphenylglyoxylate + L-Tyrosine <=> L-4-Hydroxyphenylglycine + 3-(4-Hydroxyphenyl)pyruvate (R06626, EC 2.6.1.103). Catalysed by (S)-3,5-dihydroxyphenylglycine transaminase: Psuf_064710.
* 4-Hydroxyphenylacetaldehyde <=> 4-Hydroxyphenylacetate. 4-Hydroxyphenylacetaldehyde + NAD+ + H2O <=> 4-Hydroxyphenylacetate + NADH + H+ (R02695, EC 1.2.1.39). Catalysed by phenylacetaldehyde dehydrogenase: Psuf_004060.
* Mandelonitrile <=> Prunasin. Prunasin + H2O <=> Mandelonitrile + D-Glucose (R02558, EC 3.2.1.21). Catalysed by beta-glucosidase: Psuf_017290, Psuf_017300, Psuf_053520, Psuf_057620, Psuf_060620, Psuf_084600, Psuf_084900, Psuf_086010, Psuf_086020; beta-glucosidase: Psuf_006010, Psuf_014410, Psuf_027870, Psuf_052680, Psuf_075630, Psuf_086920.
* Prunasin <=> Amygdalin. Prunasin + D-Glucose <=> Amygdalin + H2O (R02985, EC 3.2.1.21). Catalysed by beta-glucosidase: Psuf_017290, Psuf_017300, Psuf_053520, Psuf_057620, Psuf_060620, Psuf_084600, Psuf_084900, Psuf_086010, Psuf_086020; beta-glucosidase: Psuf_006010, Psuf_014410, Psuf_027870, Psuf_052680, Psuf_075630, Psuf_086920.
* Isoquercitrin <=> Rutin. Rutin + H2O <=> Isoquercitrin + beta-L-Rhamnose (R13063, EC 3.2.1.40). Catalysed by alpha-L-rhamnosidase: Psuf_011090.
* Quercetin <=> Isoquercitrin. Isoquercitrin + H2O <=> Quercetin + beta-D-Glucose (R13065, EC 3.2.1.21). Catalysed by beta-glucosidase: Psuf_017290, Psuf_017300, Psuf_053520, Psuf_057620, Psuf_060620, Psuf_084600, Psuf_084900, Psuf_086010, Psuf_086020; beta-glucosidase: Psuf_006010, Psuf_014410, Psuf_027870, Psuf_052680, Psuf_075630, Psuf_086920.
* 4-Coumaryl alcohol <=> p-Hydroxyphenyl lignin (R04007, EC 1.11.1.21). Catalysed by catalase-peroxidase: Psuf_035360, katG.
* Coniferyl alcohol <=> Guaiacyl lignin (R02596, EC 1.11.1.21). Catalysed by catalase-peroxidase: Psuf_035360, katG.
* Sinapyl alcohol <=> Syringyl lignin (R03919, EC 1.11.1.21). Catalysed by catalase-peroxidase: Psuf_035360, katG.
* Itaconate <=> Itaconyl-CoA. ATP + Itaconate + CoA <=> ADP + Orthophosphate + Itaconyl-CoA (R02404, EC 6.2.1.5). Catalysed by succinyl-CoA synthetase alpha subunit: Psuf_041780; succinyl-CoA synthetase beta subunit: sucC1.
* Itaconate <=> Itaconyl-CoA. Succinyl-CoA + Itaconate <=> Succinate + Itaconyl-CoA (R02407, EC 2.8.3.-). Catalysed by itaconate CoA-transferase: Psuf_071660.
* 2-Aminomuconate <=> gamma-Oxalocrotonate. 2-Aminomuconate + H2O <=> gamma-Oxalocrotonate + Ammonia (R03887, EC 3.5.99.5). Catalysed by 2-aminomuconate deaminase: Psuf_082370.
* D-Fructose 6-phosphate <=> D-Fructose 1,6-bisphosphate. Diphosphate + D-Fructose 6-phosphate <=> Orthophosphate + D-Fructose 1,6-bisphosphate (R00764, EC 2.7.1.90). Catalysed by ATP-dependent phosphofructokinase / diphosphate-dependent phosphofructokinase: pfkA1.
* D-Ribulose 5-phosphate <=> D-Ribulose. ATP + D-Ribulose <=> ADP + D-Ribulose 5-phosphate (R01526, EC 2.7.1.16). Catalysed by L-ribulokinase: araB (Psuf_050880).
* GTP <=> Guanosine 3'-diphosphate 5'-triphosphate. ATP + GTP <=> AMP + Guanosine 3'-diphosphate 5'-triphosphate (R00429, EC 2.7.6.5). Catalysed by GTP diphosphokinase / guanosine-3',5'-bis(diphosphate) 3'-diphosphatase: Psuf_012920, relA (Psuf_063220).
* Guanosine 3'-diphosphate 5'-triphosphate <=> Guanosine 3',5'-bis(diphosphate). Guanosine 3'-diphosphate 5'-triphosphate + H2O <=> Guanosine 3',5'-bis(diphosphate) + Orthophosphate (R03409, EC 3.6.1.11, 3.6.1.40). Catalysed by exopolyphosphatase / guanosine-5'-triphosphate,3'-diphosphate pyrophosphatase: Psuf_027720, Psuf_042490.
* Guanosine 3',5'-bis(diphosphate) <=> GDP. Guanosine 3',5'-bis(diphosphate) + H2O <=> GDP + Diphosphate (R00336, EC 3.1.7.2). Catalysed by GTP diphosphokinase / guanosine-3',5'-bis(diphosphate) 3'-diphosphatase: Psuf_012920, relA.
* GDP <=> GTP. GTP + Pyruvate <=> GDP + Phosphoenolpyruvate (R00430, EC 2.7.1.40). Catalysed by pyruvate kinase: Psuf_057570.
* GTP <=> 3',5'-Cyclic GMP. GTP <=> 3',5'-Cyclic GMP + Diphosphate (R00434, EC 4.6.1.1). Catalysed by adenylate cyclase, class 2: Psuf_048300, Psuf_065890.
* Guanine <=> GMP. GMP + Diphosphate <=> Guanine + 5-Phospho-alpha-D-ribose 1-diphosphate (R01229, EC 2.4.2.8). Catalysed by hypoxanthine phosphoribosyltransferase: Psuf_029760, Psuf_029770.
* Xanthine <=> Xanthosine 5'-phosphate. Xanthosine 5'-phosphate + Diphosphate <=> Xanthine + 5-Phospho-alpha-D-ribose 1-diphosphate (R02142, EC 2.4.2.8). Catalysed by hypoxanthine phosphoribosyltransferase: Psuf_029760, Psuf_029770.
* Xanthosine 5'-phosphate <=> Xanthosine. Xanthosine 5'-phosphate + H2O <=> Xanthosine + Orthophosphate (R02719, EC 3.1.3.5). Catalysed by 5'-nucleotidase: Psuf_041700; 5'-nucleotidase: Psuf_006780; 5'/3'-nucleotidase: surE.
* Xanthosine <=> Xanthine. Xanthosine + Orthophosphate <=> Xanthine + alpha-D-Ribose 1-phosphate (R02297, EC 2.4.2.1). Catalysed by purine-nucleoside phosphorylase: deoD.
* dGTP <=> dGMP. dGTP + H2O <=> dGMP + Diphosphate (R01855, EC 3.6.1.-). Catalysed by XTP/dITP diphosphohydrolase: Psuf_022410.
* dGTP <=> Deoxyguanosine. dGTP + H2O <=> Deoxyguanosine + Triphosphate (R01856, EC 3.1.5.1). Catalysed by dGTPase: dgt_1 (Psuf_016780), dgt_2 (Psuf_034810).
* Deoxyguanosine <=> dGMP. dGMP + H2O <=> Deoxyguanosine + Orthophosphate (R01968, EC 3.1.3.5). Catalysed by 5'-nucleotidase: Psuf_041700; 5'-nucleotidase: Psuf_006780; 5'/3'-nucleotidase: surE.
* Deoxyguanosine <=> Guanine. Deoxyguanosine + Orthophosphate <=> Guanine + 2-Deoxy-D-ribose 1-phosphate (R01969, EC 2.4.2.1). Catalysed by purine-nucleoside phosphorylase: deoD.
* Tetrahydrofolate <=> 10-Formyltetrahydrofolate. 10-Formyltetrahydrofolate + H2O <=> Formate + Tetrahydrofolate (R00944, EC 3.5.1.10). Catalysed by formyltetrahydrofolate deformylase: purU (Psuf_082880).
* Folinic acid <=> 5,10-Methenyltetrahydrofolate. ATP + Folinic acid + H+ <=> ADP + Orthophosphate + 5,10-Methenyltetrahydrofolate (R02301, EC 6.3.3.2). Catalysed by 5-formyltetrahydrofolate cyclo-ligase: Psuf_026780.
* Tetrahydrofolate <=> 10-Formyltetrahydrofolate. L-Methionyl-tRNA + 10-Formyltetrahydrofolate <=> Tetrahydrofolate + N-Formylmethionyl-tRNA (R03940, EC 2.1.2.9). Catalysed by methionyl-tRNA formyltransferase: fmt (Psuf_063960), Psuf_088330.
* Tetrahydrofolate <=> 5,10-Methenyltetrahydrofolate. 5'-Phosphoribosylglycinamide + 5,10-Methenyltetrahydrofolate + H2O <=> 5'-Phosphoribosyl-N-formylglycinamide + Tetrahydrofolate (R04326, EC 2.1.2.2). Catalysed by phosphoribosylglycinamide formyltransferase 1: purN.
* L-Methionine <=> Methanethiol. O-Acetyl-L-homoserine + Methanethiol <=> L-Methionine + Acetate (R00651, EC 2.5.1.49). Catalysed by O-acetylhomoserine (thiol)-lyase: Psuf_073940.
* Thiosulfate <=> Sulfite. Thiosulfate + Cyanide ion <=> Sulfite + Thiocyanate (R01931, EC 2.8.1.1). Catalysed by thiosulfate/3-mercaptopyruvate sulfurtransferase: Psuf_028090, sseA.
* Adenylyl sulfate <=> P1,P4-Bis(5'-adenosyl)tetraphosphate. Adenylyl sulfate + ATP <=> Sulfate + P1,P4-Bis(5'-adenosyl)tetraphosphate (R01618, EC 2.7.7.53). Catalysed by ATP adenylyltransferase: Psuf_062930.
* AMP <=> Adenosine. ATP + Adenosine <=> ADP + AMP (R00185, EC 2.7.1.20). Catalysed by adenosine kinase: Psuf_082890.
* Adenosine <=> Adenine. Adenosine + Orthophosphate <=> Adenine + alpha-D-Ribose 1-phosphate (R01561, EC 2.4.2.1). Catalysed by purine-nucleoside phosphorylase: deoD.
* AMP <=> Adenine. AMP + Diphosphate <=> Adenine + 5-Phospho-alpha-D-ribose 1-diphosphate (R00190, EC 2.4.2.7). Catalysed by adenine phosphoribosyltransferase: apt (Psuf_031510), Psuf_063210.
* P1,P4-Bis(5'-adenosyl)tetraphosphate <=> ADP. ADP + ATP <=> Orthophosphate + P1,P4-Bis(5'-adenosyl)tetraphosphate (R00126, EC 2.7.7.53). Catalysed by ATP adenylyltransferase: Psuf_062930.
* ATP <=> 3',5'-Cyclic AMP. ATP <=> 3',5'-Cyclic AMP + Diphosphate (R00089, EC 4.6.1.1). Catalysed by adenylate cyclase, class 2: Psuf_048300, Psuf_065890.
* dATP <=> dADP. dATP + Pyruvate <=> dADP + Phosphoenolpyruvate (R01138, EC 2.7.1.40). Catalysed by pyruvate kinase: Psuf_057570.
* dADP <=> dAMP. ATP + dAMP <=> ADP + dADP (R01547, EC 2.7.4.3). Catalysed by adenylate kinase: adk_1, adk_2.
* dAMP <=> Deoxyadenosine. dAMP + H2O <=> Deoxyadenosine + Orthophosphate (R02088, EC 3.1.3.5). Catalysed by 5'-nucleotidase: Psuf_041700; 5'-nucleotidase: Psuf_006780; 5'/3'-nucleotidase: surE.
* Deoxyadenosine <=> Deoxyinosine. Deoxyadenosine + H2O <=> Deoxyinosine + Ammonia (R02556, EC 3.5.4.4). Catalysed by adenosine deaminase: Psuf_009030, add1.
* Deoxyadenosine <=> Adenine. Deoxyadenosine + Orthophosphate <=> Adenine + 2-Deoxy-D-ribose 1-phosphate (R02557, EC 2.4.2.1). Catalysed by purine-nucleoside phosphorylase: deoD.
